lane121s003963_shovill (franciscozorrilla/soil_auxo): Alanine and Aspartate Metabolism
Organism: an organism or community that the file does not name
7 reactions and 10 genes.
The model file names no subsystems; reactions are grouped by the subsystem or pathway that their identifiers have in BiGG, VMH, KEGG or MetaCyc, so a group may be only a fragment of its pathway.

1. Alanine racemase (ALAR), EC 5.1.1.1
   L-Alanine <=> D-Alanine  (cytosol)
   Genes: contig00001_472
   Rhea 20249, 20250; KEGG R00401; MetaNetX MNXR95693

2. L-alanine transaminase (ALATA_L), EC 2.6.1.2
   2-Oxoglutarate + L-Alanine <=> L-Glutamate + Pyruvate  (cytosol)
   Genes: contig00001_901 or contig00002_430 or contig00005_66
   Rhea 19453, 19454; KEGG R00258; MetaNetX MNXR95698

3. Aspartate transaminase (ASPTA), EC 2.6.1.1
   2-Oxoglutarate + L-Aspartate <=> L-Glutamate + Oxaloacetate  (cytosol)
   Genes: contig00001_1057 or contig00002_430 or contig00008_158 or contig00016_62
   Rhea 21824, 21825; KEGG R00355; MetaNetX MNXR96079

4. L-asparaginase (ASNN), EC 3.5.1.1, 3.5.1.38, 3.5.5.4
   L-Asparagine + H2O => L-Aspartate + Ammonium  (cytosol)
   Genes: contig00001_1112
   Rhea 21016, 21017; KEGG R00485; MetaNetX MNXR96056

5. Asparagine synthase (glutamine-hydrolysing) (ASNS1), EC 6.3.5.4
   L-Aspartate + ATP + L-Glutamine + H2O => AMP + L-Asparagine + L-Glutamate + H+ + Diphosphate  (cytosol)
   Genes: contig00008_53
   Rhea 12228, 12229; KEGG R00578; MetaNetX MNXR96059

6. Asparagine synthetase (ASNS2), EC 6.3.1.1, 6.3.5.4
   L-Aspartate + ATP + Ammonium => AMP + L-Asparagine + H+ + Diphosphate  (cytosol)
   Genes: contig00001_1112
   Rhea 11372, 11373; KEGG R00483; MetaNetX MNXR96060

7. L-aspartase (ASPT), EC 4.3.1.1
   L-Aspartate => Fumarate + Ammonium  (cytosol)
   Genes: contig00001_257
   Rhea 16601, 16602; KEGG R00490; MetaNetX MNXR96099

Genes: contig00001_472, contig00001_901, contig00002_430, contig00005_66, contig00001_1112, contig00008_53, contig00001_257, contig00001_1057, contig00008_158, contig00016_62